One subsystem of ModelinRefCondition_26dap_LL (SystemsBioinformatics/cbmpy), a genome-scale metabolic model of an organism or community that the file does not name: 23 reactions.
The model file names no subsystems; reactions are grouped by the subsystem or pathway that their identifiers have in BiGG, VMH, KEGG or MetaCyc, so a group may be only a fragment of its pathway.

- L-Glutamate [periplasm] + Sodium [periplasm] → L-Glutamate [cytosol] + Sodium [cytosol]. Na+/glutamate symport (periplasm), no gene assigned.
- H2 [periplasm] ⇌ H2 [cytosol]. hydrogen transport, no gene assigned.
- H+ [periplasm] + Mn2+ [periplasm] → H+ [cytosol] + Mn2+ [cytosol]. manganese (Mn+2) transport in via proton symport (periplasm), no gene assigned.
- ATP [cytosol] + H2O [cytosol] + Bicarbonate [periplasm] → ADP [cytosol] + H+ [cytosol] + Bicarbonate [cytosol] + Phosphate [cytosol]. Bicarbonate transport via ABC system (periplasm), no gene assigned.
- Sodium [periplasm] + Bicarbonate [periplasm] → Bicarbonate [cytosol] + Sodium [cytosol]. Bicarbonate transport (Na/HCO3 cotransport periplasme), no gene assigned.
- ATP [cytosol] + H2O [cytosol] + L-Histidine [periplasm] → ADP [cytosol] + H+ [cytosol] + Phosphate [cytosol] + L-Histidine [cytosol]. L-histidine transport via ABC system (periplasm) (EC 3.6.3.21), no gene assigned.
- H+ [periplasm] + Putrescine [periplasm] → H+ [cytosol] + Putrescine [cytosol]. putrescine transport in via proton symport, no gene assigned.
- ATP [cytosol] + H2O [cytosol] + L-Proline [periplasm] → ADP [cytosol] + H+ [cytosol] + Phosphate [cytosol] + L-Proline [cytosol]. L-proline transport via ABC system (periplasm), no gene assigned.
- H+ [periplasm] + Acetate [periplasm] ⇌ H+ [cytosol] + Acetate [cytosol]. acetate reversible transport via proton symport (periplasm), no gene assigned.
- ATP [cytosol] + H2O [cytosol] + L-Alanine [periplasm] → ADP [cytosol] + H+ [cytosol] + Phosphate [cytosol] + L-Alanine [cytosol]. L-alanine transport via ABC system (periplasm), no gene assigned.
- H+ [periplasm] + D-Glucose [periplasm] ⇌ D-Glucose [cytosol] + H+ [cytosol]. D-glucose transport in via proton symport (periplasm), no gene assigned.
- ATP [cytosol] + H2O [cytosol] + Putrescine [periplasm] → ADP [cytosol] + H+ [cytosol] + Phosphate [cytosol] + Putrescine [cytosol]. putrescine transport via ABC system (periplasm) (EC 3.6.3.31), no gene assigned.
- ATP [cytosol] + H2O [cytosol] + L-Leucine [periplasm] → ADP [cytosol] + H+ [cytosol] + Phosphate [cytosol] + L-Leucine [cytosol]. L-leucine transport via ABC system (periplasm), no gene assigned.
- CO2 [cytosol] → CO2 [periplasm]. CO2 transport via diffusion ( cytosol to periplasm ), no gene assigned.
- ATP [cytosol] + H2O [cytosol] + L-Arginine [periplasm] → ADP [cytosol] + H+ [cytosol] + Phosphate [cytosol] + L-Arginine [cytosol]. L-arginine transport via ABC system (periplasm) (EC 3.6.3.21), no gene assigned.
- Carbon monoxide [periplasm] ⇌ Carbon monoxide [cytosol]. co transport via diffusion (periplasm to cytosol), no gene assigned.
- ATP [cytosol] + H2O [cytosol] + L-Lysine [periplasm] → ADP [cytosol] + H+ [cytosol] + Phosphate [cytosol] + L-Lysine [cytosol]. L-lysine transport via ABC system (periplasm) (EC 3.6.3.21), no gene assigned.
- ATP [cytosol] + H2O [cytosol] + Calcium [periplasm] → ADP [cytosol] + H+ [cytosol] + Phosphate [cytosol] + Calcium [cytosol]. calcium transport via ABC system (periplasm) (EC 3.6.3, 3.6.3.8), no gene assigned.
- ATP [cytosol] + H2O [cytosol] + Nitrate [periplasm] → ADP [cytosol] + H+ [cytosol] + Phosphate [cytosol] + Nitrate [cytosol]. Nitrate transport via ABC system (periplasm) (EC 3.6.3.26), no gene assigned.
- ATP [cytosol] + H2O [cytosol] + Spermidine [periplasm] → ADP [cytosol] + H+ [cytosol] + Phosphate [cytosol] + Spermidine [cytosol]. spermidine transport via ABC system (periplasm) (EC 3.6.3.31), no gene assigned.
- H2O [periplasm] ⇌ H2O [cytosol]. H2O transport via diffusion (periplasm), no gene assigned.
- ATP [cytosol] + H2O [cytosol] + L-Glutamine [periplasm] → ADP [cytosol] + H+ [cytosol] + Phosphate [cytosol] + L-Glutamine [cytosol]. L-glutamine transport via ABC system (periplasm) (EC 3.6.3.21), no gene assigned.
- H+ [periplasm] + Cyanate [periplasm] → H+ [cytosol] + Cyanate [cytosol]. Cyanate transport via proton symport (periplasm), no gene assigned.

Subsystem: Transport, Inner Membrane